Organism: Saccharomyces cerevisiae S288C
Source: YMDB

## Proteins
Probable 1-acyl-sn-glycerol-3-phosphate acyltransferase (SLC1, YDL052C, P33333); Glycerol-3-phosphate O-acyltransferase 1 (GPT1, YBL011W, P32784); Glycerol-3-phosphate O-acyltransferase 2 (GPT2, YKR067W, P36148); Lysophospholipid acyltransferase (ALE1, YOR175C, Q08548); CDP-diacylglycerol--glycerol-3-phosphate 3-phosphatidyltransferase (PGS1, YCL004W, P25578); Phosphatidate cytidylyltransferase (CDS1, YBR029C, P38221); Cardiolipin synthase (CRD1, YDL142C, Q07560); Lipase 5 (TGL5, YOR081C, Q12043); Lipase 4 (TGL4, YKR089C, P36165); Phosphatidylglycerophosphatase GEP4, mitochondrial (GEP4, YHR100C, P38812); Taz1p (N1NWI7); Cld1p (N1P9W4); Mitochondrial distribution and morphology protein 35 (MDM35, YKL053C-A, O60200); Mitochondrial distribution and morphology protein 10 (MDM10, YAL010C, P18409); Maintenance of mitochondrial morphology protein 1 (MMM1, YLL006W, P41800); Mitochondrial distribution and morphology protein 34 (MDM34, YGL219C, P53083); Phosphatidate cytidylyltransferase, mitochondrial (TAM41, YGR046W, P53230); Protein UPS1, mitochondrial (UPS1, YLR193C, Q05776); Lysophosphatidic acid:oleoyl-CoA acyltransferase 1 (LOA1, YPR139C, Q06508); Mitochondrial distribution and morphology protein 12 (MDM12, YOL009C, Q92328)

## Metabolites
Coenzyme A; Glycerol 3-phosphate; Pyrophosphate; LPA(16:0/0:0); Cytidine triphosphate; Palmityl-CoA; Dihydroxyacetone phosphate; Cytidine monophosphate; NADPH; NADP; hexadec-2-enoyl-CoA; palmitoyl-CoA; hydron; water; phosphate; PA(16:0/16:1(9Z)); CL(14:1(11Z)/15:1(11Z)/15:1(11Z)/28:0); 1-MLCL(0:0/16:0/16:0/16:0); 2-MLCL(16:0/16:0/16:0/0:0); CDP-DG(14:1(11Z)/15:1(11Z)); CDP-DG(15:1(11Z)/28:0); PA(14:1(11Z)/15:1(11Z)); PGP(16:0/16:0); PG(16:0/16:0); Glycerone phosphate

## Reactions of these enzymes among the pathway's metabolites
1. PA(14:1(11Z)/15:1(11Z)) + Hydrogen Ion + Cytidine triphosphate => Pyrophosphate + CDP-DG(14:1(11Z)/15:1(11Z)); enzyme: Phosphatidate cytidylyltransferase (CDS1), Phosphatidate cytidylyltransferase, mitochondrial (TAM41)
2. CDP-DG(14:1(11Z)/15:1(11Z)) + Glycerol 3-phosphate => PGP(16:0/16:0) + Hydrogen Ion + Cytidine monophosphate; enzyme: CDP-diacylglycerol--glycerol-3-phosphate 3-phosphatidyltransferase (PGS1)
3. PGP(16:0/16:0) + water => phosphate + PG(16:0/16:0); enzyme: Phosphatidylglycerophosphatase GEP4, mitochondrial (GEP4)
4. PG(16:0/16:0) + CDP-DG(15:1(11Z)/28:0) => Cytidine monophosphate + Hydrogen Ion + CL(14:1(11Z)/15:1(11Z)/15:1(11Z)/28:0); enzyme: Cardiolipin synthase (CRD1)
5. CL(14:1(11Z)/15:1(11Z)/15:1(11Z)/28:0) => 1-MLCL(0:0/16:0/16:0/16:0); enzyme: Cld1p (N1P9W4)
6. 2-MLCL(16:0/16:0/16:0/0:0) => CL(14:1(11Z)/15:1(11Z)/15:1(11Z)/28:0); enzyme: Taz1p (N1NWI7)

Pathway: Cardiolipin Biosynthesis CL(14:1(11Z)/15:1(11Z)/15:1(11Z)/28:0) (PW009811)